AGORA2 Campylobacter coli 86119: Vitamin B12 metabolism
Organism: Campylobacter coli 86119
10 reactions and 1 gene.

1. Cobinamide adenyltransferase (CBIAT), EC 2.5.1.17
   ATP + Cobinamide + H+ <=> Adenosyl cobinamide + triphosphate(5-)  (cytosol)
   MetaNetX MNXR81868

2. Adenosyl cobinamide kinase (ADOCBIK), EC 2.7.1.156
   Adenosyl cobinamide + ATP => Adenosyl cobinamide phosphate + ADP + H+  (cytosol)
   MetaNetX MNXR81559

3. Adenosyl cobinamide phosphate guanyltransferase (ACBIPGT), EC 2.7.1.156
   Adenosyl cobinamide phosphate + GTP + H+ => Adenosine-GDP-cobinamide + Diphosphate  (cytosol)
   MetaNetX MNXR356

4. Adenosylcobalamin 5-phosphate synthase (ADOCBLS), EC 3.1.3.73
   Adenosine-GDP-cobinamide + N1-(alpha-D-ribosyl)-5,6-dimethylbenzimidazole => Adenosylcobalamin + GMP + H+  (cytosol)
   MetaNetX MNXR81563

5. Oxygen Independent coproporphyrinogen-III oxidase (CPPPGO2), EC 1.3.99.22
   2 S-Adenosyl-L-methionine + Coproporphyrinogen III => 2 CO2 + 2 5-Deoxyadenosine + 2 L-methionine + Protoporphyrinogen IX  (cytosol)
   Genes: CCO16_RS03935
   MetaNetX MNXR1273

6. protoporphyrinogen oxidase (anaerobic) (PPPGO3), EC 1.3.3.4
   3 Fumarate + Protoporphyrinogen IX => Protoporphyrin + 3 Succinate  (cytosol)
   MetaNetX MNXR69778

7. alpha-ribazole 5-phosphate phosphatase (RZ5PP), EC 3.1.3.-
   N1-(5-Phospho-alpha-D-ribosyl)-5,6-dimethylbenzimidazole + H2O => phosphate + N1-(alpha-D-ribosyl)-5,6-dimethylbenzimidazole  (cytosol)
   MetaNetX MNXR4671

8. uroporphyrinogen methyltransferase (UPP3MT), EC 2.1.1.107
   2 S-Adenosyl-L-methionine + Uroporphyrinogen III => 2 S-Adenosyl-L-homocysteine + dihydrosirohydrochlorin + H+  (cytosol)
   MetaNetX MNXR5286

9. sirohydrochlorin dehydrogenase (NAD) (SHCHD2), EC 1.3.1.76, 2.1.1.107
   dihydrosirohydrochlorin + NAD+ => H+ + NADH + sirohydrochlorin  (cytosol)
   MetaNetX MNXR69898

10. sirohydrochlorin ferrochelatase (SHCHF), EC 2.1.1.107, 1.3.1.76, 4.99.1.4
   Fe2+ + sirohydrochlorin => 3 H+ + Siroheme  (cytosol)
   MetaNetX MNXR69900